Organism: Mus musculus
Category: Metabolite Pathway / Metabolic

## Summary
A triglyceride (TG, triacylglycerol, TAG, or triacylglyceride) is an ester derived from glycerol and three fatty acids. Triglycerides are the main constituents of body fat in humans and other animals, as well as vegetable fat. They are also present in the blood to enable the bidirectional transference of adipose fat and blood glucose from the liver, and are a major component of human skin oils. (Wikipedia) De novo biosynthesis of triglycerides is also known as the phosphatidic acid pathway, and it is mainly associated with the liver and adipose tissue. All membrane-localized enzymes are coloured dark green in the image. First, dihydroxyacetone phosphate (or glycerone phosphate) from glycolysis is used by the cytosolic enzyme glycerol-3-phosphate dehydrogenase [NAD(+)] to synthesize sn-glycerol 3-phosphate. Second, the mitochondrial outer membrane enzyme glycerol-3-phosphate acyltransferase esterifies an acyl-group to the sn-1 position of sn-glycerol 3-phosphate to form 1-acyl-sn-glycerol 3-phosphate (lysophosphatidic acid or LPA). The next three steps are localized to the endoplasmic reticulum membrane. The enzyme 1-acyl-sn-glycerol-3-phosphate acyltransferase converts LPA into phosphatidic acid (1,2-diacyl-sn-glycerol 3-phosphate) by esterifying an acyl-group to the sn-2 position of the glycerol backbone. Next, magnesium-dependent phosphatidate phosphatase catalyzes the conversion of phosphatidic acid into diacylglycerol. Last, the enzyme diacylglycerol O-acyltransferase synthesizes triacylglycerol from diacylglycerol and a fatty acyl-CoA.

## Proteins
Glycerol-3-phosphate dehydrogenase [NAD(+)], cytoplasmic (Gpd1, P13707); Glycerol-3-phosphate dehydrogenase [NAD(+)], cytoplasmic (Gpd1, Q5DTS5); Glycerol-3-phosphate acyltransferase; 1-acyl-sn-glycerol-3-phosphate acyltransferase

## Genes in the diagram
Gpam, Agpat1, Lpin1, Dgat1

## Metabolites
Coenzyme A; DG(20:5(5Z,8Z,11Z,14Z,17Z)/14:0/0:0); Dihydroxyacetone phosphate; Eicosapentaenoyl-CoA; Glycerol 3-phosphate; Hydrogen Ion; LysoPA(20:5(5Z,8Z,11Z,14Z,17Z)/0:0); NAD; NADH; PA(20:5(5Z,8Z,11Z,14Z,17Z)/14:0); Phosphate; Tetradecanoyl-CoA ; TG(20:5(5Z,8Z,11Z,14Z,17Z)/14:0/20:5(5Z,8Z,11Z,14Z,17Z)); Water

## Reactions among these elements
1. Dihydroxyacetone phosphate + NADH => Glycerol 3-phosphate + NAD; catalysed by Glycerol-3-phosphate dehydrogenase [NAD(+)], cytoplasmic (Gpd1)
2. Eicosapentaenoyl-CoA + Glycerol 3-phosphate => Coenzyme A + LysoPA(20:5(5Z,8Z,11Z,14Z,17Z)/0:0); catalysed by Glycerol-3-phosphate acyltransferase (Gpam)
3. LysoPA(20:5(5Z,8Z,11Z,14Z,17Z)/0:0) + Tetradecanoyl-CoA  => Coenzyme A + PA(20:5(5Z,8Z,11Z,14Z,17Z)/14:0); catalysed by 1-Acyl-sn-glycerol-3-phosphate acyltransferase
4. PA(20:5(5Z,8Z,11Z,14Z,17Z)/14:0) + Water => DG(20:5(5Z,8Z,11Z,14Z,17Z)/14:0/0:0) + Phosphate; catalysed by Phosphatidate phosphatase
5. DG(20:5(5Z,8Z,11Z,14Z,17Z)/14:0/0:0) + Eicosapentaenoyl-CoA => TG(20:5(5Z,8Z,11Z,14Z,17Z)/14:0/20:5(5Z,8Z,11Z,14Z,17Z)) + Coenzyme A; catalysed by Diacylglycerol O-acyltransferase

## References
PMID 3027100, PMID 3755721, PMID 3015943, PMID 1721057, PMID 16682971, PMID 16141072, PMID 9299423, PMID 14656967, PMID 15367102, PMID 11792863, PMID 11138012, PMID 9789033

Pathway: De Novo Triacylglycerol Biosynthesis TG(20:5(5Z,8Z,11Z,14Z,17Z)/14:0/20:5(5Z,8Z,11Z,14Z,17Z)) (SMP0138961)